# Two-component system - Glutamicibacter sp. M10
KEGG pathway glm02020
Organism: Glutamicibacter sp. M10 (Prokaryotes > Bacteria > Actinomycetota > Glutamicibacter)
Projected from a reference pathway through KEGG orthologs, so not all of it need apply to this organism.
Only part of this genome's gene assignments is listed here.
Class: Environmental Information Processing > Signal transduction

Two-component signal transduction systems enable bacteria to sense, respond, and adapt to changes in their environment or in their intracellular state. Each two-component system consists of a sensor protein-histidine kinase (HK) and a response regulator (RR). In the prototypical two-component pathway, the sensor HK phosphorylates its own conserved His residue in response to a signal(s) in the environment. Subsequently, the phosphoryl group of HK is transferred onto a specific Asp residue on the RR. The activated RR can then effect changes in cellular physiology, often by regulating gene expression. Two-component pathways thus often enable cells to sense and respond to stimuli by inducing changes in transcription.

Interactions and regulation (reference wiring, genes placed by orthology):
Orthophosphate is linked to N6V40_00105 [senX3] (relation type not given).
Potassium cation activates N6V40_04445 [kdpD].
mtrB activates mtrA by phosphorylation.
mtrA induces expression of dnaA.

Genes:
cydB (N6V40_09580): cytochrome bd ubiquinol oxidase subunit II [K00426; EC 7.1.1.7]
N6V40_05265: acetyl-CoA C-acyltransferase [K00626; EC 2.3.1.9]
glsA (N6V40_04885): glutaminase [K01425; EC 3.5.1.2]
glnA (N6V40_09400): glutamine synthetase [K01915; EC 6.3.1.2]
glnA (N6V40_09485): glutamine synthetase [K01915; EC 6.3.1.2]
pstS (N6V40_02075): phosphate transport system substrate-binding protein [K02040]
dnaA (N6V40_02725): chromosomal replication initiator protein [K02313]
uraH (N6V40_03145): 5-hydroxyisourate hydrolase [K07127; EC 3.5.2.17]
N6V40_04445: DUF4118 domain-containing protein [K07646; EC 2.7.13.3]
mtrB (N6V40_09170): two-component system, OmpR family, sensor histidine kinase MtrB [K07654; EC 2.7.13.3]
mtrA (N6V40_09165): two-component system, OmpR family, response regulator MtrA [K07670]
N6V40_00105: ATP-binding protein [K07768; EC 2.7.13.3]
N6V40_04970: histidine kinase [K07778; EC 2.7.13.3]
N6V40_14185: cation:dicarboxylase symporter family transporter [K11103]
N6V40_06940: low molecular weight phosphotyrosine protein phosphatase [K25307; EC 3.1.3.48]
